A KEGG organism pathway
Organism: Coturnix japonica (Japanese quail) (Eukaryotes > Animals > Birds > Galliformes) (part 6 of 14)
The steps and any description are KEGG's general ones. This genome's genes are matched to them by orthology.

Reaction sequence 88:
14. (Glc)1 (GlcNAc)2 (Man)9 (PP-Dol)1 <=> (Glc)2 (GlcNAc)2 (Man)9 (PP-Dol)1. Dolichyl D-glucosyl phosphate + G10598 <=> Dolichyl phosphate + G10599 (R06263, EC 2.4.1.265). Catalysed by alpha-1,3-glucosyltransferase: ALG8 (107308508).
15. (Glc)2 (GlcNAc)2 (Man)9 (PP-Dol)1 <=> (Glc)3 (GlcNAc)2 (Man)9 (PP-Dol)1. Dolichyl D-glucosyl phosphate + G10599 <=> Dolichyl phosphate + G00008 (R06264, EC 2.4.1.256). Catalysed by alpha-1,2-glucosyltransferase: ALG10 (107308112).

Reaction sequence 89 (genes listed for only part of it):
1. 5-Phospho-alpha-D-ribose 1-diphosphate + L-Glutamine <=> 5-Phosphoribosylamine. 5-Phosphoribosylamine + Diphosphate + L-Glutamate <=> L-Glutamine + 5-Phospho-alpha-D-ribose 1-diphosphate + H2O (R01072, EC 2.4.2.14). Catalysed by amidophosphoribosyltransferase: PPAT (107313719).
2. 5-Phosphoribosylamine <=> 5'-Phosphoribosylglycinamide. ATP + 5-Phosphoribosylamine + Glycine <=> ADP + Orthophosphate + 5'-Phosphoribosylglycinamide (R04144, EC 6.3.4.13). Catalysed by phosphoribosylamine--glycine ligase / phosphoribosylglycinamide formyltransferase / phosphoribosylformylglycinamidine cyclo-ligase: 107322963, GART (107322977).
3. 5'-Phosphoribosylglycinamide <=> 5'-Phosphoribosyl-N-formylglycinamide. 10-Formyltetrahydrofolate + 5'-Phosphoribosylglycinamide <=> Tetrahydrofolate + 5'-Phosphoribosyl-N-formylglycinamide (R04325, EC 2.1.2.2). Catalysed by phosphoribosylamine--glycine ligase / phosphoribosylglycinamide formyltransferase / phosphoribosylformylglycinamidine cyclo-ligase: 107322963, GART.
4. 5'-Phosphoribosyl-N-formylglycinamide <=> 2-(Formamido)-N1-(5'-phosphoribosyl)acetamidine. Reaction R04463. No gene is listed for this step.
5. 2-(Formamido)-N1-(5'-phosphoribosyl)acetamidine <=> Aminoimidazole ribotide. ATP + 2-(Formamido)-N1-(5'-phosphoribosyl)acetamidine <=> ADP + Orthophosphate + Aminoimidazole ribotide (R04208, EC 6.3.3.1). Catalysed by phosphoribosylamine--glycine ligase / phosphoribosylglycinamide formyltransferase / phosphoribosylformylglycinamidine cyclo-ligase: 107322963, GART.
6. Aminoimidazole ribotide <=> 5-Carboxyamino-1-(5-phospho-D-ribosyl)imidazole. Reaction R07404. No gene is listed for this step.
7. 5-Carboxyamino-1-(5-phospho-D-ribosyl)imidazole <=> 1-(5-Phospho-D-ribosyl)-5-amino-4-imidazolecarboxylate. Reaction R07405. No gene is listed for this step.
* Alternative to steps 6-7: Aminoimidazole ribotide <=> 1-(5-Phospho-D-ribosyl)-5-amino-4-imidazolecarboxylate. 1-(5-Phospho-D-ribosyl)-5-amino-4-imidazolecarboxylate <=> Aminoimidazole ribotide + CO2 (R04209, EC 4.1.1.21). Catalysed by phosphoribosylaminoimidazole carboxylase / phosphoribosylaminoimidazole-succinocarboxamide synthase: PAICS (107313717), PAICS (116653347).
8. 1-(5-Phospho-D-ribosyl)-5-amino-4-imidazolecarboxylate <=> 1-(5'-Phosphoribosyl)-5-amino-4-(N-succinocarboxamide)-imidazole. ATP + 1-(5-Phospho-D-ribosyl)-5-amino-4-imidazolecarboxylate + L-Aspartate <=> ADP + Orthophosphate + 1-(5'-Phosphoribosyl)-5-amino-4-(N-succinocarboxamide)-imidazole (R04591, EC 6.3.2.6). Catalysed by phosphoribosylaminoimidazole carboxylase / phosphoribosylaminoimidazole-succinocarboxamide synthase: PAICS.
9. 1-(5'-Phosphoribosyl)-5-amino-4-(N-succinocarboxamide)-imidazole <=> 1-(5'-Phosphoribosyl)-5-amino-4-imidazolecarboxamide. 1-(5'-Phosphoribosyl)-5-amino-4-(N-succinocarboxamide)-imidazole <=> Fumarate + 1-(5'-Phosphoribosyl)-5-amino-4-imidazolecarboxamide (R04559, EC 4.3.2.2). Catalysed by adenylosuccinate lyase: ADSL.
10. 1-(5'-Phosphoribosyl)-5-amino-4-imidazolecarboxamide <=> 1-(5'-Phosphoribosyl)-5-formamido-4-imidazolecarboxamide. 10-Formyltetrahydrofolate + 1-(5'-Phosphoribosyl)-5-amino-4-imidazolecarboxamide <=> Tetrahydrofolate + 1-(5'-Phosphoribosyl)-5-formamido-4-imidazolecarboxamide (R04560, EC 2.1.2.3). Catalysed by phosphoribosylaminoimidazolecarboxamide formyltransferase / IMP cyclohydrolase: ATIC (107316472).
11. 1-(5'-Phosphoribosyl)-5-formamido-4-imidazolecarboxamide <=> IMP. IMP + H2O <=> 1-(5'-Phosphoribosyl)-5-formamido-4-imidazolecarboxamide (R01127, EC 3.5.4.10). Catalysed by phosphoribosylaminoimidazolecarboxamide formyltransferase / IMP cyclohydrolase: ATIC.

Reaction sequence 90:
1. 1-Phosphatidyl-D-myo-inositol <=> (GlcNAc)1 (Ino-P)1. UDP-N-acetyl-D-glucosamine + 1-Phosphatidyl-D-myo-inositol <=> UDP + G00143 (R05916, EC 2.4.1.198). Catalysed by phosphatidylinositol N-acetylglucosaminyltransferase subunit A: PIGA (107325594); phosphatidylinositol N-acetylglucosaminyltransferase subunit H: PIGH (107314942); phosphatidylinositol N-acetylglucosaminyltransferase subunit C: PIGC (107317226); phosphatidylinositol N-acetylglucosaminyltransferase subunit Q: PIGQ (107320965); phosphatidylinositol N-acetylglucosaminyltransferase subunit P: PIGP (107323387); dolichol phosphate-mannose biosynthesis regulatory protein: DPM2 (107321787).
2. (GlcNAc)1 (Ino-P)1 <=> (GlcN)1 (Ino-P)1. G00143 + H2O <=> G00144 + Acetate (R05917, EC 3.5.1.89). Catalysed by N-acetylglucosaminylphosphatidylinositol deacetylase: PIGL (107322415).
3. (GlcN)1 (Ino-P)1 <=> (GlcN)1 (Ino(acyl)-P)1. G00144 + Palmitoyl-CoA <=> G00145 + CoA (R05918, EC 2.3.-.-). Catalysed by glucosaminylphosphatidylinositol acyltransferase: PIGW (107322542).
4. (GlcN)1 (Ino(acyl)-P)1 <=> (GlcN)1 (Ino(acyl)-P)1 (Man)1. Dolichyl phosphate D-mannose + G00145 <=> Dolichyl phosphate + G00146 (R05919, EC 2.4.1.-). Catalysed by GPI mannosyltransferase 1 subunit M: PIGM (107311354); GPI mannosyltransferase 1 subunit X: PIGX (107317918).
5. (GlcN)1 (Ino(acyl)-P)1 (Man)1 <=> (GlcN)1 (Ino(acyl)-P)1 (Man)2. G00146 + Dolichyl phosphate D-mannose <=> G13128 + Dolichyl phosphate (R12350, EC 2.4.1.-). Catalysed by GPI mannosyltransferase 2: PIGV (107323796).
6. (GlcN)1 (Ino(acyl)-P)1 (Man)2 <=> (GlcN)1 (Ino(acyl)-P)1 (Man)2 (EtN)1 (P)1. G13128 + Phosphatidylethanolamine <=> G00148 + 1,2-Diacyl-sn-glycerol (R12351, EC 2.7.-.-). Catalysed by GPI ethanolamine phosphate transferase 1: PIGN (107309598).
7. (GlcN)1 (Ino(acyl)-P)1 (Man)2 (EtN)1 (P)1 <=> (GlcN)1 (Ino(acyl)-P)1 (Man)3 (EtN)1 (P)1. Dolichyl phosphate D-mannose + G00148 <=> Dolichyl phosphate + G00149 (R05922, EC 2.4.1.-). Catalysed by GPI mannosyltransferase 3: PIGB (107318724).
8. (GlcN)1 (Ino(acyl)-P)1 (Man)3 (EtN)1 (P)1 <=> (GlcN)1 (Ino(acyl)-P)1 (Man)3 (EtN)2 (P)2. Phosphatidylethanolamine + G00149 <=> 1,2-Diacyl-sn-glycerol + G13044 (R08107, EC 2.7.-.-). Catalysed by GPI ethanolamine phosphate transferase 2/3 subunit F: PIGF (107311156); GPI ethanolamine phosphate transferase 3 subunit O: PIGO (107305782).
9. (GlcN)1 (Ino(acyl)-P)1 (Man)3 (EtN)2 (P)2 <=> (GlcN)1 (Ino(acyl)-P)1 (Man)3 (EtN)3 (P)3. Phosphatidylethanolamine + G13044 <=> 1,2-Diacyl-sn-glycerol + G13152 (R12702, EC 2.7.-.-). Catalysed by GPI ethanolamine phosphate transferase 2/3 subunit F: PIGF; ethanolamine phosphate transferase 2 subunit G: PIGG (107306413).

Reaction sequence 91 (genes listed for only part of it):
1. D-Ribulose 1,5-bisphosphate <=> 2-Phosphoglycolate + 3-Phospho-D-glycerate. Reaction R03140. No gene is listed for this step.
2. 2-Phosphoglycolate <=> Glycolate. 2-Phosphoglycolate + H2O <=> Glycolate + Orthophosphate (R01334, EC 3.1.3.18). Catalysed by phosphoglycolate phosphatase: PGP (107320724).
3. Glycolate + Oxygen <=> Glyoxylate + Hydrogen peroxide (R00475, EC 1.1.3.15). Catalysed by (S)-2-hydroxy-acid oxidase: HAO1 (107310954), HAO2 (107319376).
4. Hydrogen peroxide => Oxygen. 2 Hydrogen peroxide <=> Oxygen + 2 H2O (R00009, EC 1.11.1.6). Catalysed by catalase: CAT (107314403).
5. From the product of step 3: Glyoxylate + L-Glutamate <=> 2-Oxoglutarate + Glycine. Glycine + 2-Oxoglutarate <=> Glyoxylate + L-Glutamate (R00372, EC 2.6.1.44). Catalysed by alanine-glyoxylate transaminase / (R)-3-amino-2-methylpropionate-pyruvate transaminase: AGXT2 (107305776); alanine-glyoxylate transaminase / serine-glyoxylate transaminase / serine-pyruvate transaminase: AGXT (107318004).
* Alternative to step 5: Glyoxylate <=> Glycine. L-Alanine + Glyoxylate <=> Pyruvate + Glycine (R00369, EC 2.6.1.44). Catalysed by alanine-glyoxylate transaminase / (R)-3-amino-2-methylpropionate-pyruvate transaminase: AGXT2; alanine-glyoxylate transaminase / serine-glyoxylate transaminase / serine-pyruvate transaminase: AGXT.
6. Glycine <=> L-Serine. Reaction R00945 (SHMT1, SHMT2), as in step 1 of reaction sequence 35.
7. L-Serine + Glyoxylate <=> Hydroxypyruvate + Glycine (R00588, EC 2.6.1.45). Catalysed by alanine-glyoxylate transaminase / serine-glyoxylate transaminase / serine-pyruvate transaminase: AGXT.
8. Hydroxypyruvate <=> D-Glycerate. D-Glycerate + NAD+ <=> Hydroxypyruvate + NADH + H+ (R01388, EC 1.1.1.81). Catalysed by glyoxylate/hydroxypyruvate reductase: GRHPR (107306744). Alternatively: D-Glycerate + NADP+ <=> Hydroxypyruvate + NADPH + H+ (R01392, EC 1.1.1.79, 1.1.1.81). Catalysed by glyoxylate/hydroxypyruvate reductase: GRHPR.
9. D-Glycerate <=> 3-Phospho-D-glycerate. Reaction R01514. No gene is listed for this step.
10. From the product of step 7: Glycine <=> Ammonia. Reaction R01221 (GLDC, DLD, AMT, GCSH), as in step 4 of reaction sequence 50.

Reaction sequence 92 (genes listed for only part of it):
1. GTP <=> Formamidopyrimidine nucleoside triphosphate. Reaction R00428 (GCH1), as in step 1 of reaction sequence 29.
2. Formamidopyrimidine nucleoside triphosphate <=> 2,5-Diaminopyrimidine nucleoside triphosphate. Reaction R05046 (GCH1), as in step 2 of reaction sequence 29.
3. 2,5-Diaminopyrimidine nucleoside triphosphate <=> 2,5-Diamino-6-(5'-triphosphoryl-3',4'-trihydroxy-2'-oxopentyl)-amino-4-oxopyrimidine. Reaction R05048 (GCH1), as in step 3 of reaction sequence 29.
4. 2,5-Diamino-6-(5'-triphosphoryl-3',4'-trihydroxy-2'-oxopentyl)-amino-4-oxopyrimidine <=> 7,8-Dihydroneopterin 3'-triphosphate. Reaction R04639 (GCH1), as in step 4 of reaction sequence 29.
5. 7,8-Dihydroneopterin 3'-triphosphate <=> Dihydroneopterin phosphate. Reaction R04638. No gene is listed for this step.
6. Dihydroneopterin phosphate <=> 7,8-Dihydroneopterin. Reaction R04621. No gene is listed for this step.
* Alternative to steps 5-6: 7,8-Dihydroneopterin 3'-triphosphate <=> 7,8-Dihydroneopterin. 7,8-Dihydroneopterin 3'-triphosphate + 3 H2O <=> 7,8-Dihydroneopterin + 3 Orthophosphate (R04620, EC 3.1.3.1). Catalysed by alkaline phosphatase: 107318235, 107318236, ALPL (107323304).
7. 7,8-Dihydroneopterin <=> 6-(Hydroxymethyl)-7,8-dihydropterin. Reaction R03504. No gene is listed for this step.
8. 6-(Hydroxymethyl)-7,8-dihydropterin <=> 6-Hydroxymethyl-7,8-dihydropterin diphosphate. Reaction R03503. No gene is listed for this step.
9. From the product of step 7: 6-(Hydroxymethyl)-7,8-dihydropterin <=> Dihydropteroate. Reaction R03066. No gene is listed for this step.
10. From the product of step 8: 6-Hydroxymethyl-7,8-dihydropterin diphosphate <=> Dihydropteroate. Reaction R03067. No gene is listed for this step.
11. Dihydropteroate <=> Dihydrofolate. ATP + Dihydropteroate + L-Glutamate <=> ADP + Orthophosphate + Dihydrofolate (R02237, EC 6.3.2.17). Catalysed by folylpolyglutamate synthase: FPGS (107321887).
12. Dihydrofolate <=> Tetrahydrofolate. Tetrahydrofolate + NAD+ <=> Dihydrofolate + NADH + H+ (R00936, EC 1.5.1.3). Catalysed by dihydrofolate reductase: DHFR (107306539). Alternatively: Tetrahydrofolate + NADP+ <=> Dihydrofolate + NADPH + H+ (R00939, EC 1.5.1.3). Catalysed by dihydrofolate reductase: DHFR.

Reaction sequence 93 (genes listed for only part of it):
1. L-Methionine <=> S-Adenosyl-L-methionine. Reaction R00177 (107306415, MAT1A, MAT2B, MAT2A), as in step 1 of reaction sequence 44.
2. S-Adenosyl-L-methionine <=> S-Adenosylmethioninamine. S-Adenosyl-L-methionine + H+ <=> S-Adenosylmethioninamine + CO2 (R00178, EC 4.1.1.50). Catalysed by S-adenosylmethionine decarboxylase: AMD1 (107311788).
3. S-Adenosylmethioninamine <=> 5'-Methylthioadenosine. S-Adenosylmethioninamine + Putrescine <=> 5'-Methylthioadenosine + Spermidine (R01920, EC 2.5.1.16). Catalysed by spermidine synthase: SRM (107323520).
4. 5'-Methylthioadenosine <=> 5-Methylthio-D-ribose. Reaction R01401. No gene is listed for this step.
5. 5-Methylthio-D-ribose <=> S-Methyl-5-thio-D-ribose 1-phosphate. Reaction R04143. No gene is listed for this step.
* Alternative to steps 4-5: 5'-Methylthioadenosine <=> S-Methyl-5-thio-D-ribose 1-phosphate. 5'-Methylthioadenosine + Orthophosphate <=> Adenine + S-Methyl-5-thio-D-ribose 1-phosphate (R01402, EC 2.4.2.28). Catalysed by 5'-methylthioadenosine phosphorylase: MTAP (107306706); purine-nucleoside/S-methyl-5'-thioadenosine phosphorylase / adenosine deaminase: LACC1.
6. S-Methyl-5-thio-D-ribose 1-phosphate <=> S-Methyl-5-thio-D-ribulose 1-phosphate. Reaction R04420. No gene is listed for this step.
7. S-Methyl-5-thio-D-ribulose 1-phosphate <=> 2,3-Diketo-5-methylthiopentyl-1-phosphate. S-Methyl-5-thio-D-ribulose 1-phosphate <=> 2,3-Diketo-5-methylthiopentyl-1-phosphate + H2O (R07392, EC 4.2.1.109). Catalysed by methylthioribulose-1-phosphate dehydratase: APIP (107314395).
8. 2,3-Diketo-5-methylthiopentyl-1-phosphate <=> 2-Hydroxy-3-keto-5-methylthiopentenyl-1-phosphate. Reaction R07393. No gene is listed for this step.
9. 2-Hydroxy-3-keto-5-methylthiopentenyl-1-phosphate <=> 1,2-Dihydroxy-5-(methylthio)pent-1-en-3-one. Reaction R07394. No gene is listed for this step.
* Alternative to steps 8-9: 2,3-Diketo-5-methylthiopentyl-1-phosphate <=> 1,2-Dihydroxy-5-(methylthio)pent-1-en-3-one. 2,3-Diketo-5-methylthiopentyl-1-phosphate + H2O <=> 1,2-Dihydroxy-5-(methylthio)pent-1-en-3-one + Orthophosphate (R07395, EC 3.1.3.77). Catalysed by enolase-phosphatase E1: ENOPH1 (107313415).
10. 1,2-Dihydroxy-5-(methylthio)pent-1-en-3-one <=> 4-Methylthio-2-oxobutanoic acid. 1,2-Dihydroxy-5-(methylthio)pent-1-en-3-one + Oxygen <=> 4-Methylthio-2-oxobutanoic acid + Formate (R07364, EC 1.13.11.54). Catalysed by 1,2-dihydroxy-3-keto-5-methylthiopentene dioxygenase: ADI1 (107312177).
11. 4-Methylthio-2-oxobutanoic acid <=> L-Methionine. 4-Methylthio-2-oxobutanoic acid + L-Glutamate <=> L-Methionine + 2-Oxoglutarate (R07396, EC 2.6.1.5). Catalysed by tyrosine aminotransferase: TAT.

Reaction sequence 94 (genes listed for only part of it):
1. Pregnenolone <=> 17alpha-Hydroxypregnenolone. Reaction R03783 (CYP17A1), as in step 1 of reaction sequence 26.
2. 17alpha-Hydroxypregnenolone <=> 17alpha-Hydroxyprogesterone. 17alpha-Hydroxypregnenolone + NAD+ <=> 17alpha-Hydroxyprogesterone + NADH + H+ (R03327, EC 1.1.1.145, 5.3.3.1). Catalysed by 3beta-hydroxy-Delta5-steroid dehydrogenase / steroid Delta-isomerase: 107319373.
3. 17alpha-Hydroxyprogesterone <=> 5alpha-Pregnan-17alpha-ol-3,20-dione. 5alpha-Pregnan-17alpha-ol-3,20-dione + NADP+ <=> 17alpha-Hydroxyprogesterone + NADPH + H+ (R13215, EC 1.3.1.22). Catalysed by 3-oxo-5-alpha-steroid 4-dehydrogenase 1: SRD5A1.
4. 5alpha-Pregnan-17alpha-ol-3,20-dione <=> 5alpha-Pregnane-3alpha,17alpha-diol-20-one. Reaction R13216 or R13217. No gene is listed for this step.
5. 5alpha-Pregnane-3alpha,17alpha-diol-20-one <=> Androsterone. 5alpha-Pregnane-3alpha,17alpha-diol-20-one + [Reduced NADPH---hemoprotein reductase] + Oxygen <=> Androsterone + Acetate + [Oxidized NADPH---hemoprotein reductase] + H2O (R13218, EC 1.14.14.32). Catalysed by steroid 17alpha-monooxygenase / 17alpha-hydroxyprogesterone deacetylase: CYP17A1.
6. Androsterone <=> Androstan-3alpha,17beta-diol. Androstan-3alpha,17beta-diol + NAD+ <=> Androsterone + NADH + H+ (R13039, EC 1.1.1.-). Catalysed by hydroxysteroid 17beta dehydrogenase 11: 107313393, 107313394. Alternatively: Androsterone + NADPH + H+ <=> Androstan-3alpha,17beta-diol + NADP+ (R13219, EC 1.1.1.64). Catalysed by testosterone 17beta-dehydrogenase (NADP+): HSD17B3.
7. Androstan-3alpha,17beta-diol <=> Dihydrotestosterone. Androstan-3alpha,17beta-diol + NAD+ <=> Dihydrotestosterone + NADH + H+ (R04330, EC 1.1.1.-). Catalysed by 11-cis-retinol dehydrogenase / 3alpha-hydroxysteroid dehydrogenase: RDH5 (107325819); retinol dehydrogenase / 3alpha-hydroxysteroid dehydrogenase: DHRS9 (107316744).

Reaction sequence 95:
1. L-Glutamine <=> Carbamoyl phosphate. 2 ATP + L-Glutamine + HCO3- + H2O <=> 2 ADP + Orthophosphate + L-Glutamate + Carbamoyl phosphate (R00575, EC 6.3.5.5). Catalysed by carbamoyl-phosphate synthase / aspartate carbamoyltransferase / dihydroorotase: CAD (107312305).
2. Carbamoyl phosphate <=> N-Carbamoyl-L-aspartate. Carbamoyl phosphate + L-Aspartate <=> Orthophosphate + N-Carbamoyl-L-aspartate (R01397, EC 2.1.3.2). Catalysed by carbamoyl-phosphate synthase / aspartate carbamoyltransferase / dihydroorotase: CAD.
3. N-Carbamoyl-L-aspartate <=> (S)-Dihydroorotate. (S)-Dihydroorotate + H2O <=> N-Carbamoyl-L-aspartate (R01993, EC 3.5.2.3). Catalysed by carbamoyl-phosphate synthase / aspartate carbamoyltransferase / dihydroorotase: CAD.
4. (S)-Dihydroorotate <=> Orotate. (S)-Dihydroorotate + Quinone <=> Orotate + Hydroquinone (R01868, EC 1.3.5.2). Catalysed by dihydroorotate dehydrogenase: DHODH (107319462).
5. Orotate + 5-Phospho-alpha-D-ribose 1-diphosphate <=> Orotidine 5'-phosphate. Orotidine 5'-phosphate + Diphosphate <=> Orotate + 5-Phospho-alpha-D-ribose 1-diphosphate (R01870, EC 2.4.2.10). Catalysed by uridine monophosphate synthetase: UMPS (107316781).
6. Orotidine 5'-phosphate <=> UMP. Orotidine 5'-phosphate <=> UMP + CO2 (R00965, EC 4.1.1.23). Catalysed by uridine monophosphate synthetase: UMPS.

Reaction sequence 96 (genes listed for only part of it):
1. Propanoyl-CoA <=> Propenoyl-CoA. Electron-transferring flavoprotein + Propanoyl-CoA <=> Reduced electron-transferring flavoprotein + Propenoyl-CoA (R04432, EC 1.3.8.1). Catalysed by butyryl-CoA dehydrogenase: ACADS. Alternatively: Propanoyl-CoA + Oxygen <=> Propenoyl-CoA + Hydrogen peroxide (R12356, EC 1.3.3.6). Catalysed by acyl-CoA oxidase: ACOX3, ACOX1.
2. Propenoyl-CoA <=> 3-Hydroxypropionyl-CoA. 3-Hydroxypropionyl-CoA <=> Propenoyl-CoA + H2O (R03045, EC 4.2.1.17). Catalysed by enoyl-CoA hydratase: ECHS1; enoyl-CoA hydratase / 3-hydroxyacyl-CoA dehydrogenase / 3,2-trans-enoyl-CoA isomerase: EHHADH; enoyl-CoA hydratase / long-chain 3-hydroxyacyl-CoA dehydrogenase: HADHA.
3. 3-Hydroxypropionyl-CoA <=> 3-Hydroxypropanoate. 3-Hydroxypropanoate + CoA <=> 3-Hydroxypropionyl-CoA + H2O (R03158, EC 3.1.2.4). Catalysed by 3-hydroxyisobutyryl-CoA hydrolase: HIBCH (107316427).
4. 3-Hydroxypropanoate <=> 3-Oxopropanoate. Reaction R01608. No gene is listed for this step.
5. 3-Oxopropanoate <=> Acetyl-CoA. 3-Oxopropanoate + CoA + NAD+ <=> Acetyl-CoA + CO2 + NADH + H+ (R00705, EC 1.2.1.18, 1.2.1.27). Catalysed by malonate-semialdehyde dehydrogenase (acetylating) / methylmalonate-semialdehyde dehydrogenase: ALDH6A1 (107315083). Alternatively: 3-Oxopropanoate + CoA + NADP+ <=> Acetyl-CoA + CO2 + NADPH + H+ (R00706, EC 1.2.1.18). Catalysed by malonate-semialdehyde dehydrogenase (acetylating) / methylmalonate-semialdehyde dehydrogenase: ALDH6A1.

Reaction sequence 97 (genes listed for only part of it):
1. L-Glutamyl-tRNA(Glu) <=> (S)-4-Amino-5-oxopentanoate. Reaction R04109. No gene is listed for this step.
2. (S)-4-Amino-5-oxopentanoate <=> 5-Aminolevulinate. Reaction R02272. No gene is listed for this step.
3. 5-Aminolevulinate <=> Porphobilinogen. Reaction R00036 (ALAD), as in step 2 of reaction sequence 18.
4. Porphobilinogen <=> Hydroxymethylbilane. Reaction R00084 (HMBS), as in step 3 of reaction sequence 18.
5. Hydroxymethylbilane <=> Uroporphyrinogen III. Reaction R03165 (UROS), as in step 4 of reaction sequence 18.
6. Uroporphyrinogen III <=> Coproporphyrinogen III. Reaction R03197 (UROD), as in step 5 of reaction sequence 18.
7. Coproporphyrinogen III <=> Coproporphyrin III. Coproporphyrinogen III + 3 Oxygen <=> Coproporphyrin III + 3 Hydrogen peroxide (R04178, EC 1.3.3.15). Catalysed by protoporphyrinogen/coproporphyrinogen III oxidase: PPOX.
8. Coproporphyrin III <=> Fe-coproporphyrin III. Fe-coproporphyrin III + 2 H+ <=> Coproporphyrin III + Fe2+ (R11329, EC 4.99.1.9). Catalysed by protoporphyrin/coproporphyrin ferrochelatase: FECH.
9. Fe-coproporphyrin III <=> Heme. Reaction R11522. No gene is listed for this step.

Reaction sequence 98 (genes listed for only part of it):
1. [Protein]-L-serine + UDP-N-acetyl-D-galactosamine <=> Tn antigen. UDP-N-acetyl-D-galactosamine + [Protein]-L-serine <=> UDP + Tn antigen (R05907, EC 2.4.1.41). Catalysed by polypeptide N-acetylgalactosaminyltransferase: GALNT11 (107308765), GALNT15 (107309206), GALNT12 (107309435), GALNT1 (107309473), GALNT14 (107310857), GALNT4 (107311320), GALNT2 (107311426), GALNT7 (107313422), GALNTL6 (107313423), GALNT18 (107314608), GALNT16 (107314903), GALNT3 (107316750), GALNT13 (107317005), GALNT5 (107317028), GALNT10 (107320205), GALNT9 (107321089), GALNT17 (107322690), GALNT6 (107325813).
2. Tn antigen <=> Thomsen-Friedenreich antigen. UDP-D-galactose + Tn antigen <=> UDP + Thomsen-Friedenreich antigen (R05908, EC 2.4.1.122). Catalysed by glycoprotein-N-acetylgalactosamine 3-beta-galactosyltransferase: C1GALT1 (107309116); C1GALT1-specific chaperone 1: C1GALT1C1 (107312958).
3. Thomsen-Friedenreich antigen <=> (Gal)1 (GalNAc)1 (GlcNAc)1 (Ser/Thr)1. UDP-N-acetyl-D-glucosamine + Thomsen-Friedenreich antigen <=> UDP + G00025 (R05912, EC 2.4.1.102). Catalysed by beta-1,3-galactosyl-O-glycosyl-glycoprotein beta-1,6-N-acetylglucosaminyltransferase: GCNT1 (107306219); N-acetylglucosaminyltransferase 3, mucin type: GCNT3 (107318495); beta-1,6-N-acetylglucosaminyltransferase 4: GCNT4 (107306073).
4. From the product of step 1: Tn antigen <=> (GalNAc)1 (GlcNAc)1 (Ser/Thr)1. Reaction R05909. No gene is listed for this step.
5. (GalNAc)1 (GlcNAc)1 (Ser/Thr)1 <=> (GalNAc)1 (GlcNAc)2 (Ser/Thr)1. UDP-N-acetyl-D-glucosamine + G00028 <=> UDP + G00029 (R05915, EC 2.4.1.148). Catalysed by N-acetylglucosaminyltransferase 3, mucin type: GCNT3.
6. From the product of step 1: Tn antigen <=> (GalNAc)1 (GlcNAc)1 (Ser/Thr)1. UDP-N-acetyl-D-glucosamine + Tn antigen <=> UDP + G00031 (R05910, EC 2.4.1.102). Catalysed by beta-1,3-galactosyl-O-glycosyl-glycoprotein beta-1,6-N-acetylglucosaminyltransferase: GCNT1.

Reaction sequence 99 (genes listed for only part of it):
1. L-Aspartate <=> Iminoaspartate. L-Aspartate + NAD+ <=> Iminoaspartate + NADH + H+ (R07410, EC 1.4.1.21). Catalysed by aspartate dehydrogenase: ASPDH (107307151). Alternatively: L-Aspartate + NADP+ <=> Iminoaspartate + NADPH + H+ (R07407, EC 1.4.1.21). Catalysed by aspartate dehydrogenase: ASPDH.
2. Iminoaspartate <=> Quinolinate. Reaction R04292. No gene is listed for this step.
3. Quinolinate <=> Nicotinate D-ribonucleotide. Reaction R03348 (QPRT), as in step 7 of reaction sequence 20.
4. Nicotinate D-ribonucleotide <=> Deamino-NAD+. Reaction R03005 (NMNAT2, NMNAT3, NMNAT1), as in step 8 of reaction sequence 20.
5. Deamino-NAD+ <=> NAD+. Reaction R00257 (NADSYN1), as in step 9 of reaction sequence 20.

Reaction sequence 100 (genes listed for only part of it):
1. Progesterone <=> 17alpha-Hydroxyprogesterone. Progesterone + [Reduced NADPH---hemoprotein reductase] + Oxygen <=> 17alpha-Hydroxyprogesterone + [Oxidized NADPH---hemoprotein reductase] + H2O (R02211, EC 1.14.14.19). Catalysed by steroid 17alpha-monooxygenase / 17alpha-hydroxyprogesterone deacetylase: CYP17A1.
2. 17alpha-Hydroxyprogesterone <=> 11-Deoxycortisol. 17alpha-Hydroxyprogesterone + [Reduced NADPH---hemoprotein reductase] + Oxygen <=> 11-Deoxycortisol + [Oxidized NADPH---hemoprotein reductase] + H2O (R03326, EC 1.14.14.16). Catalysed by steroid 21-monooxygenase: CYP21A2 (107321560).
3. 11-Deoxycortisol <=> Cortisol. Reaction R02843. No gene is listed for this step.
4. Cortisol <=> Cortisone. Cortisol + NAD+ <=> Cortisone + NADH + H+ (R02834, EC 1.1.1.-). Catalysed by corticosteroid 11-beta-dehydrogenase isozyme 2: HSD11B2 (107319159). Alternatively: Cortisol + NADP+ <=> Cortisone + NADPH + H+ (R02836, EC 1.1.1.146). Catalysed by corticosteroid 11-beta-dehydrogenase isozyme 1: 107324848, HSD11B1 (107324849), HSD11B1L (107325408).

Reaction sequence 101:
1. Octanoyl-[acp] <=> [Lipoyl-carrier protein E2]-N6-octanoyl-L-lysine. Octanoyl-[acp] + Lipoyl-carrier protein E2 <=> [Lipoyl-carrier protein E2]-N6-octanoyl-L-lysine + Acyl-carrier protein (R12427, EC 2.3.1.181). Catalysed by lipoyltransferase 1: LIPT1.
2. [Lipoyl-carrier protein E2]-N6-octanoyl-L-lysine <=> Enzyme N6-(dihydrolipoyl)lysine. [Lipoyl-carrier protein E2]-N6-octanoyl-L-lysine + [Fe-S] cluster scaffold protein carrying a [4Fe-4S]2+ cluster + 2 S-Adenosyl-L-methionine + 2 Reduced [2Fe-2S] ferredoxin + 8 H+ <=> Enzyme N6-(dihydrolipoyl)lysine + [Fe-S] cluster scaffold protein + 2 Hydrogen sulfide + 4 Fe2+ + 2 L-Methionine + 2 5'-Deoxyadenosine + 2 Oxidized [2Fe-2S] ferredoxin (R12423, EC 2.8.1.8). Catalysed by lipoyl synthase: LIAS.
3. From the substrate of step 1: Octanoyl-[acp] <=> [Glycine cleavage system H]-N6-octanoyl-L-lysine. Reaction R12428 (LIPT2), as in step 1 of reaction sequence 75.
4. [Glycine cleavage system H]-N6-octanoyl-L-lysine <=> Dihydrolipoylprotein. Reaction R12424 (LIAS), as in step 2 of reaction sequence 75.

Reaction sequence 102 (genes listed for only part of it):
1. Betaine <=> N,N-Dimethylglycine. Reaction R13016. No gene is listed for this step.
2. N,N-Dimethylglycine <=> Sarcosine. Reaction R01565 (DMGDH), as in step 2 of reaction sequence 76.
3. Sarcosine <=> Glycine. Sarcosine + H2O + Oxygen <=> Glycine + Formaldehyde + Hydrogen peroxide (R00610, EC 1.5.3.1). Catalysed by sarcosine oxidase / L-pipecolate oxidase: PIPOX (107322645).
4. Glycine <=> L-Serine. Reaction R00945 (SHMT1, SHMT2), as in step 1 of reaction sequence 35.
5. L-Serine <=> Pyruvate. L-Serine <=> Pyruvate + Ammonia (R00220, EC 4.3.1.17, 4.3.1.19). Catalysed by threonine dehydratase: 107315602; L-serine/L-threonine ammonia-lyase: SDSL (107321513).

Reaction sequence 103 (genes listed for only part of it):
1. [Protein]-L-serine <=> (Xyl)1 (Ser)1. UDP-D-xylose + [Protein]-L-serine <=> UDP + G00154 (R05925, EC 2.4.2.26). Catalysed by protein xylosyltransferase: XYLT1 (107320702), XYLT2 (107322312).
2. (Xyl)1 (Ser)1 <=> (Gal)1 (Xyl)1 (Ser)1. UDP-D-galactose + G00154 <=> UDP + G00155 (R05926, EC 2.4.1.133). Catalysed by xylosylprotein 4-beta-galactosyltransferase: B4GALT7 (107320474).
3. (Gal)1 (Xyl)1 (Ser)1 <=> (Gal)2 (Xyl)1 (Ser)1. UDP-D-galactose + G00155 <=> UDP + G00156 (R05927, EC 2.4.1.134). Catalysed by galactosylxylosylprotein 3-beta-galactosyltransferase: B3GALT6 (107323501).
4. (Gal)2 (Xyl)1 (Ser)1 <=> (Gal)2 (GlcA)1 (Xyl)1 (Ser)1. Reaction R05928. No gene is listed for this step.

Reaction sequence 104 (genes listed for only part of it):
1. (Glc)3 (GlcNAc)2 (Man)9 (Asn)1 <=> (Glc)2 (GlcNAc)2 (Man)9 (Asn)1. H2O + G00009 <=> beta-D-Glucose + G00171 (R05979, EC 3.2.1.106). Catalysed by mannosyl-oligosaccharide glucosidase: MOGS (107306839).
2. (Glc)2 (GlcNAc)2 (Man)9 (Asn)1 <=> (Glc)1 (GlcNAc)2 (Man)9 (Asn)1. Reaction R05980. No gene is listed for this step.
3. (Glc)1 (GlcNAc)2 (Man)9 (Asn)1 <=> (GlcNAc)2 (Man)9 (Asn)1. Reaction R05981. No gene is listed for this step.
4. (GlcNAc)2 (Man)9 (Asn)1 <=> (GlcNAc)2 (Man)8 (Asn)1. H2O + G00011 <=> D-Mannose + G10694 (R06722, EC 3.2.1.209). Catalysed by endoplasmic reticulum Man9GlcNAc2 1,2-alpha-mannosidase: MAN1B1 (107321628).
5. (GlcNAc)2 (Man)8 (Asn)1 <=> (GlcNAc)2 (Man)5 (Asn)1. G10694 + 3 H2O <=> G00012 + 3 D-Mannose (R12479, EC 3.2.1.113). Catalysed by mannosyl-oligosaccharide alpha-1,2-mannosidase: MAN1A1 (107311841), MAN1A2 (107319054), MAN1C1 (107323893).

Reaction sequence 105 (genes listed for only part of it):
1. Cholic acid <=> Choloyl-CoA. Reaction R02794. No gene is listed for this step.

Name of this pathway: Metabolic pathways - Coturnix japonica (Japanese quail)
KEGG pathway cjo01100
